AGORA2 Salmonella enterica subsp enterica serovar Newport str SH111077: Heme synthesis
Organism: Salmonella enterica subsp enterica serovar Newport str SH111077
9 reactions and 11 genes.

reaction | equation | compartment | EC | gene rule | PMID
Ferrochelatase, Cytosol | Fe2+ + Protoporphyrin -> 2 H+ + Protoheme | cytosol | - | G206_RS40775 | -
Heme O synthase | Farnesyl diphosphate + H2O + Protoheme -> Heme O + Diphosphate | cytosol | 2.5.1.- | G206_RS36565 | -
glutamate-1-semialdehyde aminotransferase | L-Glutamate 1-semialdehyde <-> 5-Amino-4-oxopentanoate | cytosol | 5.4.3.8 | G206_RS45055 | -
Porphobilinogen Synthase | 2 5-Amino-4-oxopentanoate -> 2 H2O + H+ + Porphobilinogen | cytosol | 4.2.1.24 | G206_RS36230 | -
Hydroxymethylbilane Synthase | H2O + 4 Porphobilinogen -> Hydroxymethylbilane + 4 Ammonium | cytosol | 2.5.1.61, 4.3.1.8 | G206_RS44705 | -
Uroporphyrinogen-Iii Synthase | Hydroxymethylbilane -> H2O + Uroporphyrinogen III | cytosol | 4.2.1.75 | (WP_000025490.1 or G206_RS44700) or (G206_RS36220 or WP_001272701.1) | -
Uroporphyrinogen Decarboxylase (Uroporphyrinogen Iii) | 4 H+ + Uroporphyrinogen III -> 4 CO2 + Coproporphyrinogen III | cytosol | 4.1.1.37 | G206_RS47185 | -
Coproporphyrinogen Oxidase (O2 Required) | Coproporphyrinogen III + 2 H+ + O2 -> 2 CO2 + 2 H2O + Protoporphyrinogen IX | cytosol | 1.3.3.3 | G206_RS37525 | -
uroporphyrinogen decarboxylase (uroporphyrinogen I) | UroporphyrinogenI + 4 H+ -> 4 CO2 + Coproporphyrinogen I | cytosol | 4.1.1.37 | G206_RS47185 | -